Glycerolipid metabolism in Chlamydia trachomatis D/SotonD1
Subsystem of Path2Models BMID000000142166, a genome-scale metabolic model of Chlamydia trachomatis D/SotonD1. It holds 2 reactions and 7 genes.
The model assigns no subsystems; reactions are grouped by the KEGG pathway of their KEGG reaction, so a group may be only a fragment of its pathway. Arrows are two-way because the pipeline did not curate directions.

1. acyl-CoA:1-acyl-sn-glycerol-3-phosphate 2-O-acyltransferase, EC 2.3.1.51
   a 1,2-diacylglycerol-3-phosphate + CoA <=> 1-acyl-sn-glycerol 3-phosphate + acyl-CoA  (intracellular)
   Genes: SOTOND1_00480 or SOTOND1_00830 or MetaCyc_GJU4_480_MONOMER or MetaCyc_GJU4_824_MONOMER

2. acyl-CoA:sn-glycerol-3-phosphate 1-O-acyltransferase, EC 2.3.1.15
   CoA + 1-acyl-sn-glycerol 3-phosphate <=> acyl-CoA + sn-glycerol 3-phosphate(2-)  (intracellular)
   Genes: SOTOND1_00863 or SOTOND1_00868 or MetaCyc_GJU4_858_MONOMER